One subsystem of Path2Models BMID000000141995, a genome-scale metabolic model of Chlamydia trachomatis serovar L2b (strain UCH-1/proctitis): 1 reaction and 1 gene.
The model assigns no subsystems; reactions are grouped by the KEGG pathway of their KEGG reaction, so a group may be only a fragment of its pathway. Arrows are two-way because the pipeline did not curate directions.

- H2O + jasmonoyl-CoA <-> H(+) + CoA + (+)-7-iso-jasmonate in the intracellular. R07902 (EC 3.1.2.20, 3.2.1.-), encoded by MetaCyc_GJU4_566_MONOMER. KEGG R07902.

Subsystem: alpha-Linolenic acid metabolism